One subsystem of Model Exported from COBRA Toolbox (emilpaulitz/PCM), a genome-scale metabolic model of an organism or community that the file does not name: 21 reactions and 15 genes.

- Adenosine 5-triphosphate + L-Alanine + tRNA(Ala) → Diphosphate, Pyrophosphate + Adenosine 5-monophosphate + L-Alanyl-tRNA in the chloroplast. L-alanine:tRNA(Ala) ligase (AMP-forming) (EC 6.1.1.7), encoded by At5g22800. Imported from aragem model, gpr from Uniprot
- Adenosine 5-triphosphate + Cysteine + tRNA(Cys) ⇌ Diphosphate, Pyrophosphate + Adenosine 5-monophosphate + L-Cysteinyl-tRNA(Cys) in the chloroplast. L-Cysteine:tRNA(Cys) ligase (AMP-forming) (EC 6.1.1.16), encoded by At2g31170.
- Adenosine 5-triphosphate + L-Methionine + tRNA(Met) ⇌ Diphosphate, Pyrophosphate + Adenosine 5-monophosphate + L-Methionyl-tRNA in the chloroplast. L-Methionine:tRNAMet ligase (AMP-forming) (EC 6.1.1.10), encoded by At3g55400.
- Adenosine 5-triphosphate + L-Isoleucine + tRNA(Ile) ⇌ Diphosphate, Pyrophosphate + Adenosine 5-monophosphate + L-Isoleucyl-tRNA(Ile) in the chloroplast. L-Isoleucine:tRNA(Ile) ligase (AMP-forming) (EC 6.1.1.5), encoded by At5g49030.
- Adenosine 5-triphosphate + L-Valine + tRNA(Val) ⇌ Diphosphate, Pyrophosphate + Adenosine 5-monophosphate + L-Valyl-tRNA(Val) in the chloroplast. L-Valine:tRNAVal ligase (AMP-forming) (EC 6.1.1.9), encoded by At5g16715.
- Adenosine 5-triphosphate + L-Tryptophan + tRNA(Trp) ⇌ Diphosphate, Pyrophosphate + Adenosine 5-monophosphate + L-Tryptophanyl-tRNA(Trp) in the chloroplast. L-Tryptophan -tRNA(Trp) ligase (AMP-forming) (EC 6.1.1.2), encoded by At2g25840.
- Adenosine 5-triphosphate + Glutamine + tRNA(Gln) ⇌ Diphosphate, Pyrophosphate + Adenosine 5-monophosphate + Glutaminyl-tRNA in the chloroplast. L-glutamine:tRNA(Gln) ligase (AMP-forming) (EC 6.1.1.18), no gene assigned.
- Adenosine 5-triphosphate + L-Histidine + tRNA(His) ⇌ Diphosphate, Pyrophosphate + Adenosine 5-monophosphate + L-Histidyl-tRNA(His) in the chloroplast. L-histidine:tRNA(His) ligase (AMP-forming) (EC 6.1.1.21), no gene assigned.
- Adenosine 5-triphosphate + L-Leucine + tRNA(Leu) ⇌ Diphosphate, Pyrophosphate + Adenosine 5-monophosphate + L-Leucyl-tRNA in the chloroplast. L-leucine:tRNA(Leu) ligase (AMP-forming) (EC 6.1.1.4), no gene assigned.
- Adenosine 5-triphosphate + Phenylalanine + tRNA(Phe) ⇌ Diphosphate, Pyrophosphate + Adenosine 5-monophosphate + L-Phenylalanyl-tRNA(Phe) in the chloroplast. L-phenylalanine:tRNA(Ala) ligase (AMP-forming) (EC 6.1.1.20), no gene assigned.
- Adenosine 5-triphosphate + L-Threonine + tRNA(Thr) ⇌ Diphosphate, Pyrophosphate + Adenosine 5-monophosphate + L-Threonyl-tRNA(Thr) in the chloroplast. L-threonine:tRNA(Thr) ligase (AMP-forming) (EC 6.1.1.3), no gene assigned.
- Adenosine 5-triphosphate + L-Arginine + tRNA(Arg) → Diphosphate, Pyrophosphate + Adenosine 5-monophosphate + L-Arginyl-tRNA(Arg) in the chloroplast. L-arginine:tRNA(Arg) ligase (AMP-forming) (EC 6.1.1.19), encoded by At4g26300. Imported from aragem model, gpr from Uniprot
- Adenosine 5-triphosphate + Glycine + tRNA(Gly) → Diphosphate, Pyrophosphate + Adenosine 5-monophosphate + Glycyl-tRNA(Gly) in the chloroplast. glycine:tRNA(Gly) ligase (AMP-forming) (EC 6.1.1.14), encoded by At3g48110. Imported from aragem model, gpr from Uniprot
- Adenosine 5-triphosphate + Serine + tRNA(Ser) → Diphosphate, Pyrophosphate + Adenosine 5-monophosphate + L-Seryl-tRNA(Ser) in the chloroplast. L-serine:tRNA(Ser) ligase (AMP-forming) (EC 6.1.1.11), encoded by At1g11870. Imported from aragem model, gpr from Uniprot
- Adenosine 5-triphosphate + Lysine + tRNA(Lys) → Diphosphate, Pyrophosphate + Adenosine 5-monophosphate + L-Lysyl-tRNA in the chloroplast. L-lysine:tRNALys ligase (AMP-forming) (EC 6.1.1.6), encoded by At3g13490. Imported from aragem model, gpr from Uniprot
- Adenosine 5-triphosphate + L-Asparagine + tRNA(Asn) → Diphosphate, Pyrophosphate + Adenosine 5-monophosphate + L-Asparaginyl-tRNA(Asn) in the chloroplast. L-asparagine:tRNA(Asn) ligase (AMP-forming) (EC 6.1.1.22), encoded by At4g17300. Imported from aragem model, gpr from Uniprot
- Adenosine 5-triphosphate + Aspartate + tRNA(Asp) → Diphosphate, Pyrophosphate + Adenosine 5-monophosphate + L-Aspartyl-tRNA(Asp) in the chloroplast. L-aspartate:tRNA(Asp) ligase (AMP-forming) (EC 6.1.1.12, 6.1.1.23), encoded by At4g33760. Imported from aragem model, gpr from Uniprot
- Adenosine 5-triphosphate + L-Tyrosine + tRNA(Tyr) → Diphosphate, Pyrophosphate + Adenosine 5-monophosphate + L-Tyrosyl-tRNA(Tyr) in the chloroplast. L-tyrosine:tRNA(Tyr) ligase (AMP-forming) (EC 6.1.1.1), encoded by At3g02660. Imported from aragem model, gpr from Uniprot
- Adenosine 5-triphosphate + L-Proline + tRNA(Pro) → Diphosphate, Pyrophosphate + Adenosine 5-monophosphate + L-Prolyl-tRNA(Pro) in the chloroplast. L-proline:tRNA(Pro) ligase (AMP-forming) (EC 6.1.1.15), encoded by At5g52520. Imported from aragem model, gpr from Uniprot
- Adenosine 5-triphosphate + Glutamate + tRNA(Gln) → Diphosphate, Pyrophosphate + Adenosine 5-monophosphate + L-Glutamyl-tRNA(Gln) in the chloroplast. L-glutamate:tRNA(Gln) ligase (AMP-forming) (EC 6.1.1.24), no gene assigned. Evidence and GPR from Uniprot or BRENDA
- H2O, water + Adenosine 5-triphosphate + Glutamine + L-Glutamyl-tRNA(Gln) → Adenosine 5-diphosphate + Orthophosphate + Glutamate + H+, proton + Glutaminyl-tRNA in the chloroplast. Glu-tRNA(Gln):L-glutamine amido-ligase (ADP-forming) (EC 6.3.5.7), encoded by At3g25660. Evidence and GPR from Uniprot or BRENDA

Genes: At5g22800, At4g26300, At2g31170, At3g48110, At1g11870, At3g13490, At3g55400, At4g17300, At5g49030, At5g16715, At4g33760, At3g02660, At2g25840, At5g52520, At3g25660

Subsystem: Aminoacyl-tRNA biosynthesis